SRR9206407.asm1 (Gibbons-Lab/2021_microbiome_course_data): Mannan Metabolism
Organism: an organism or community that the file does not name
3 reactions and 1 gene.
The model file names no subsystems; reactions are grouped by the subsystem or pathway that their identifiers have in BiGG, VMH, KEGG or MetaCyc, so a group may be only a fragment of its pathway.

- H2O + Mannotetraose -> D-Mannose + Mannotriose (beta-1,4) in the cytosol. Mannase, encoded by k141_49_87.
- H2O + Mannotriose (beta-1,4) -> D-Mannose + Mannobiose (beta-1,4) in the cytosol. Mannase, encoded by k141_49_87.
- H2O + Mannobiose (beta-1,4) -> 2 D-Mannose in the cytosol. Mannase, encoded by k141_49_87.